A KEGG organism pathway
Organism: Acidipropionibacterium virtanenii (Prokaryotes > Bacteria > Actinomycetota > Acidipropionibacterium) (part 4 of 6)
The steps and any description are KEGG's general ones. This genome's genes are matched to them by orthology.

Further reactions:
3-Oxodecanoyl-[acp] <=> (3R)-3-Hydroxydecanoyl-[acyl-carrier protein]. (3R)-3-Hydroxydecanoyl-[acyl-carrier protein] + NADP+ <=> 3-Oxodecanoyl-[acp] + NADPH (R04534, EC 1.1.1.100). Catalysed by 3-oxoacyl-[acyl-carrier protein] reductase: fabG_1, fabG_2, gdhI.
(3R)-3-Hydroxydecanoyl-[acyl-carrier protein] <=> trans-Dec-2-enoyl-[acp]. (3R)-3-Hydroxydecanoyl-[acyl-carrier protein] <=> trans-Dec-2-enoyl-[acp] + H2O (R04535, EC 4.2.1.59). Catalysed by 3-hydroxyacyl-[acyl-carrier-protein] dehydratase: fabZ.
Decanoyl-[acp] + Malonyl-[acyl-carrier protein] <=> 3-Oxododecanoyl-[acp]. Decanoyl-[acp] + Malonyl-[acyl-carrier protein] <=> 3-Oxododecanoyl-[acp] + CO2 + Acyl-carrier protein (R04963, EC 2.3.1.179). Catalysed by 3-oxoacyl-[acyl-carrier-protein] synthase II: fabF_2.
3-Oxododecanoyl-[acp] <=> (3R)-3-Hydroxydodecanoyl-[acyl-carrier protein]. (3R)-3-Hydroxydodecanoyl-[acyl-carrier protein] + NADP+ <=> 3-Oxododecanoyl-[acp] + NADPH + H+ (R04964, EC 1.1.1.100). Catalysed by 3-oxoacyl-[acyl-carrier protein] reductase: fabG_1, fabG_2, gdhI.
(3R)-3-Hydroxydodecanoyl-[acyl-carrier protein] <=> trans-Dodec-2-enoyl-[acp]. (3R)-3-Hydroxydodecanoyl-[acyl-carrier protein] <=> trans-Dodec-2-enoyl-[acp] + H2O (R04965, EC 4.2.1.59). Catalysed by 3-hydroxyacyl-[acyl-carrier-protein] dehydratase: fabZ.
Dodecanoyl-[acyl-carrier protein] + Malonyl-[acyl-carrier protein] <=> 3-Oxotetradecanoyl-[acp]. Dodecanoyl-[acyl-carrier protein] + Malonyl-[acyl-carrier protein] <=> 3-Oxotetradecanoyl-[acp] + CO2 + Acyl-carrier protein (R04726, EC 2.3.1.179). Catalysed by 3-oxoacyl-[acyl-carrier-protein] synthase II: fabF_2.
3-Oxotetradecanoyl-[acp] <=> (3R)-3-Hydroxytetradecanoyl-[acyl-carrier protein]. (3R)-3-Hydroxytetradecanoyl-[acyl-carrier protein] + NADP+ <=> 3-Oxotetradecanoyl-[acp] + NADPH + H+ (R04566, EC 1.1.1.100). Catalysed by 3-oxoacyl-[acyl-carrier protein] reductase: fabG_1, fabG_2, gdhI.
(3R)-3-Hydroxytetradecanoyl-[acyl-carrier protein] <=> trans-Tetradec-2-enoyl-[acp]. (3R)-3-Hydroxytetradecanoyl-[acyl-carrier protein] <=> trans-Tetradec-2-enoyl-[acp] + H2O (R04568, EC 4.2.1.59). Catalysed by 3-hydroxyacyl-[acyl-carrier-protein] dehydratase: fabZ.
Tetradecanoyl-[acp] + Malonyl-[acyl-carrier protein] <=> 3-Oxohexadecanoyl-[acp]. Tetradecanoyl-[acp] + Malonyl-[acyl-carrier protein] <=> 3-Oxohexadecanoyl-[acp] + CO2 + Acyl-carrier protein (R04968, EC 2.3.1.179). Catalysed by 3-oxoacyl-[acyl-carrier-protein] synthase II: fabF_2.
3-Oxohexadecanoyl-[acp] <=> (3R)-3-Hydroxypalmitoyl-[acyl-carrier protein]. (3R)-3-Hydroxypalmitoyl-[acyl-carrier protein] + NADP+ <=> 3-Oxohexadecanoyl-[acp] + NADPH + H+ (R04543, EC 1.1.1.100). Catalysed by 3-oxoacyl-[acyl-carrier protein] reductase: fabG_1, fabG_2, gdhI.
(3R)-3-Hydroxypalmitoyl-[acyl-carrier protein] <=> trans-Hexadec-2-enoyl-[acp]. (3R)-3-Hydroxypalmitoyl-[acyl-carrier protein] <=> trans-Hexadec-2-enoyl-[acp] + H2O (R04544, EC 4.2.1.59). Catalysed by 3-hydroxyacyl-[acyl-carrier-protein] dehydratase: fabZ.
Long-chain trans-2-enoyl-[acyl-carrier protein] => Long-chain acyl-[acyl-carrier protein]. Long-chain acyl-[acyl-carrier protein] + NAD+ <=> Long-chain trans-2-enoyl-[acyl-carrier protein] + NADH + H+ (R13261, EC 1.3.1.118). Catalysed by meromycolic acid enoyl-[acyl-carrier protein] reductase: inhA (JS278_01256).
Very-long-chain trans-2-enoyl-[acyl-carrier protein] => Very-long-chain acyl-[acyl-carrier protein]. Very-long-chain acyl-[acyl-carrier protein] + NAD+ <=> Very-long-chain trans-2-enoyl-[acyl-carrier protein] + NADH + H+ (R13265, EC 1.3.1.118). Catalysed by meromycolic acid enoyl-[acyl-carrier protein] reductase: inhA.
Ultra-long-chain mono-unsaturated trans-2-enoyl-[acyl-carrier protein] <=> Ultra-long-chain mono-unsaturated acyl-[acyl-carrier protein]. Ultra-long-chain mono-unsaturated acyl-[acyl-carrier protein] + NAD+ <=> Ultra-long-chain mono-unsaturated trans-2-enoyl-[acyl-carrier protein] + NADH + H+ (R13269, EC 1.3.1.118). Catalysed by meromycolic acid enoyl-[acyl-carrier protein] reductase: inhA.
Ultra-long-chain di-unsaturated trans-2-enoyl-[acyl-carrier protein] <=> Ultra-long-chain di-unsaturated acyl-[acyl-carrier protein]. Ultra-long-chain di-unsaturated acyl-[acyl-carrier protein] + NAD+ <=> Ultra-long-chain di-unsaturated trans-2-enoyl-[acyl-carrier protein] + NADH + H+ (R13273, EC 1.3.1.118). Catalysed by meromycolic acid enoyl-[acyl-carrier protein] reductase: inhA.
Succinate semialdehyde <=> 4-Hydroxybutanoic acid. 4-Hydroxybutanoic acid + NADP+ <=> Succinate semialdehyde + H+ + NADPH (R09281, EC 1.1.1.-). Catalysed by succinate semialdehyde reductase (NADPH): JS278_03112.
(2S)-Ethylmalonyl-CoA <=> (2R)-Ethylmalonyl-CoA (R09979, EC 5.1.99.1). Catalysed by methylmalonyl-CoA/ethylmalonyl-CoA epimerase: JS278_01553.
2-Oxoglutarate <=> L-Glutamate. L-Glutamate + NADP+ + H2O <=> 2-Oxoglutarate + Ammonia + NADPH + H+ (R00248, EC 1.4.1.13, 1.4.1.4). Catalysed by glutamate dehydrogenase (NADP+): gdh (JS278_01290); glutamate synthase (NADPH) large chain: gltB (JS278_01593); glutamate synthase (NADPH) small chain: gltD (JS278_01594).
D-Erythrose 4-phosphate + Glycerone phosphate <=> Sedoheptulose 1,7-bisphosphate. Sedoheptulose 1,7-bisphosphate <=> Glycerone phosphate + D-Erythrose 4-phosphate (R01829, EC 4.1.2.13). Catalysed by fructose-bisphosphate aldolase, class I: fda; fructose-bisphosphate aldolase, class II: fbaA, fba; fructose-bisphosphate aldolase, class I: griI.
5'-Methylthioadenosine <=> 5-Methylthio-D-ribose. 5'-Methylthioadenosine + H2O <=> Adenine + 5-Methylthio-D-ribose (R01401, EC 3.2.2.9). Catalysed by adenosylhomocysteine nucleosidase: pfs.
5'-Methylthioadenosine <=> S-Methyl-5-thio-D-ribose 1-phosphate. 5'-Methylthioadenosine + Orthophosphate <=> Adenine + S-Methyl-5-thio-D-ribose 1-phosphate (R01402, EC 2.4.2.28). Catalysed by purine-nucleoside/S-methyl-5'-thioadenosine phosphorylase / adenosine deaminase: JS278_02036.
Dolichyl phosphate D-mannose + [Protein]-L-serine <=> (Man)1 (Ser/Thr)1. Dolichyl phosphate D-mannose + [Protein]-L-serine <=> Dolichyl phosphate + G13027 (R07620, EC 2.4.1.109). Catalysed by dolichyl-phosphate-mannose-protein mannosyltransferase: pmt (JS278_02337).
5-Aminopentanoate <=> 5-Oxopentanoate. 5-Aminopentanoate + 2-Oxoglutarate <=> 5-Oxopentanoate + L-Glutamate (R02274, EC 2.6.1.48). Catalysed by 4-aminobutyrate aminotransferase / (S)-3-amino-2-methylpropionate transaminase / 5-aminovalerate transaminase: gabT.
5-Oxopentanoate <=> Glutarate. 5-Oxopentanoate + NAD+ + H2O <=> Glutarate + NADH + H+ (R02401, EC 1.2.1.20). Catalysed by succinate-semialdehyde dehydrogenase / glutarate-semialdehyde dehydrogenase: gabD2, gabD1, sad.
L-2-Aminoadipate <=> 2-Oxoadipate. L-2-Aminoadipate + 2-Oxoglutarate <=> 2-Oxoadipate + L-Glutamate (R01939, EC 2.6.1.39). Catalysed by 2-aminoadipate transaminase: lysN_2 (JS278_03139).
Hydroxypyruvate <=> D-Glycerate. D-Glycerate + NAD+ <=> Hydroxypyruvate + NADH + H+ (R01388, EC 1.1.1.26). Catalysed by glyoxylate reductase: ghrB (JS278_00262).
D-Glycerate <=> 2-Phospho-D-glycerate. D-Glycerate + ATP <=> 2-Phospho-D-glycerate + ADP (R08572, EC 2.7.1.165). Catalysed by glycerate 2-kinase: garK (JS278_00162), JS278_02100.
2-Phosphoglycolate <=> Glycolate. 2-Phosphoglycolate + H2O <=> Glycolate + Orthophosphate (R01334, EC 3.1.3.18). Catalysed by phosphoglycolate phosphatase: JS278_02628.
Glycolate + Oxygen <=> Glyoxylate + Hydrogen peroxide (R00475, EC 1.1.3.15). Catalysed by glycolate dehydrogenase FAD-linked subunit: JS278_00282.
Glyoxylate + L-Glutamate <=> 2-Oxoglutarate + Glycine. Glycine + 2-Oxoglutarate <=> Glyoxylate + L-Glutamate (R00372, EC 2.6.1.-). Catalysed by 2-aminoadipate transaminase: lysN_2.
Glyoxylate <=> Glycine. L-Alanine + Glyoxylate <=> Pyruvate + Glycine (R00369, EC 2.6.1.-). Catalysed by 2-aminoadipate transaminase: lysN_2.
D-Ribulose 1-phosphate <=> Glycerone phosphate. D-Ribulose 1-phosphate <=> Glycerone phosphate + Glycolaldehyde (R12696, EC 4.1.2.17). Catalysed by L-fuculose-phosphate aldolase: fucA_1 (JS278_00054), fucA_2 (JS278_00485).
2-Methoxy-6-all-trans-polyprenyl-1,4-benzoquinol <=> 5-Methoxy-2-methyl-3-(all-trans-polyprenyl)benzene-1,4-diol. S-Adenosyl-L-methionine + 2-Methoxy-6-all-trans-polyprenyl-1,4-benzoquinol <=> S-Adenosyl-L-homocysteine + 5-Methoxy-2-methyl-3-(all-trans-polyprenyl)benzene-1,4-diol (R09737, EC 2.1.1.201). Catalysed by demethylmenaquinone methyltransferase / 2-methoxy-6-polyprenyl-1,4-benzoquinol methylase: menG_1.
UDP-glucose <=> UDP-glucuronate. UDP-glucose + H2O + 2 NAD+ <=> UDP-glucuronate + 2 NADH + 2 H+ (R00286, EC 1.1.1.22). Catalysed by UDPglucose 6-dehydrogenase: ugd (JS278_02206).
beta-D-Glucuronoside <=> D-Glucuronate. H2O + beta-D-Glucuronoside <=> D-Glucuronate + Alcohol (R01478, EC 3.2.1.31). Catalysed by beta-glucuronidase: uidA (JS278_02944).
Xylitol <=> D-Xylulose. Xylitol + NAD+ <=> D-Xylulose + NADH + H+ (R01896, EC 1.1.1.14, 1.1.1.9). Catalysed by L-iditol 2-dehydrogenase: gutB_1 (JS278_00056), gutB_2 (JS278_00488), neoA (JS278_02185), JS278_02502; D-xylulose reductase: JS278_02913.
D-Xylulose <=> D-Xylulose 5-phosphate. ATP + D-Xylulose <=> ADP + D-Xylulose 5-phosphate (R01639, EC 2.7.1.17). Catalysed by xylulokinase: xylB_1 (JS278_00482), xylB_2 (JS278_02960).
trans-Cinnamate <=> cis-3-(3-Carboxyethenyl)-3,5-cyclohexadiene-1,2-diol. trans-Cinnamate + Oxygen + NADH + H+ <=> cis-3-(3-Carboxyethenyl)-3,5-cyclohexadiene-1,2-diol + NAD+ (R06783, EC 1.14.12.19). Catalysed by 3-phenylpropionate/trans-cinnamate dioxygenase ferredoxin reductase component: andAa (JS278_00284), camA (JS278_00518); 3-phenylpropionate/trans-cinnamate dioxygenase ferredoxin component: hcaC (JS278_01237).
(GlcA)2 (GlcNAc)1 (S)1 <=> (GlcA)1 (GlcNAc)1 (S)1. G13040 + H2O <=> G09660 + D-Glucuronate (R07818, EC 3.2.1.31). Catalysed by beta-glucuronidase: uidA.
(Z)-But-2-ene-1,2,3-tricarboxylate <=> (2S,3R)-3-Hydroxybutane-1,2,3-tricarboxylate. (2S,3R)-3-Hydroxybutane-1,2,3-tricarboxylate <=> (Z)-But-2-ene-1,2,3-tricarboxylate + H2O (R04425, EC 4.2.1.99). Catalysed by aconitate hydratase A / 2-methylisocitrate dehydratase: acnA.
L-Leucine <=> 4-Methyl-2-oxopentanoate. L-Leucine + 2-Oxoglutarate <=> 4-Methyl-2-oxopentanoate + L-Glutamate (R01090, EC 2.6.1.42). Catalysed by branched-chain amino acid aminotransferase: ilvE.
4-Methyl-2-oxopentanoate + Thiamin diphosphate <=> 3-Methyl-1-hydroxybutyl-ThPP + CO2 (R07601, EC 1.2.4.4). Catalysed by 2-oxoisovalerate dehydrogenase E1 component subunit alpha: bkdA (JS278_00387); 2-oxoisovalerate dehydrogenase E1 component subunit beta: bkdB (JS278_00388).
3-Methyl-1-hydroxybutyl-ThPP + Enzyme N6-(lipoyl)lysine <=> [Dihydrolipoyllysine-residue (2-methylpropanoyl)transferase] S-(3-methylbutanoyl)dihydrolipoyllysine + Thiamin diphosphate (R07602, EC 1.2.4.4). Catalysed by 2-oxoisovalerate dehydrogenase E1 component subunit alpha: bkdA; 2-oxoisovalerate dehydrogenase E1 component subunit beta: bkdB.
[Dihydrolipoyllysine-residue (2-methylpropanoyl)transferase] S-(3-methylbutanoyl)dihydrolipoyllysine <=> 3-Methylbutanoyl-CoA + Enzyme N6-(dihydrolipoyl)lysine. 3-Methylbutanoyl-CoA + Enzyme N6-(dihydrolipoyl)lysine <=> CoA + [Dihydrolipoyllysine-residue (2-methylpropanoyl)transferase] S-(3-methylbutanoyl)dihydrolipoyllysine (R04097, EC 2.3.1.168). Catalysed by 2-oxoisovalerate dehydrogenase E2 component (dihydrolipoyl transacylase): bkdC (JS278_00389).
Anthraniloyl-CoA <=> 2-Methylquinolin-4-ol. Anthraniloyl-CoA + 2 Malonyl-CoA <=> 2-Methylquinolin-4-ol + 3 CO2 + 3 CoA (R12049, EC 2.3.1.-). Catalysed by acyl carrier protein: acpP_1 (JS278_00220), acpP_2 (JS278_01838).
Indoleglycerol phosphate <=> Indole. Indoleglycerol phosphate <=> Indole + D-Glyceraldehyde 3-phosphate (R02340, EC 4.2.1.20). Catalysed by tryptophan synthase alpha chain: trpA; tryptophan synthase beta chain: trpB.
2-Dehydropantoate <=> (R)-Pantoate. (R)-Pantoate + NADP+ <=> 2-Dehydropantoate + NADPH + H+ (R02472, EC 1.1.1.169). Catalysed by 2-dehydropantoate 2-reductase: panE (JS278_00095), JS278_01704, JS278_01835.
Acetate <=> Acetyl-CoA. ATP + Acetate + CoA <=> AMP + Diphosphate + Acetyl-CoA (R00235, EC 6.2.1.1). Catalysed by acetyl-CoA synthetase: acsA (JS278_01936), acs (JS278_01937).
5,10-Methylenetetrahydrofolate <=> 5-Methyltetrahydrofolate. 5-Methyltetrahydrofolate + NAD+ <=> 5,10-Methylenetetrahydrofolate + NADH + H+ (R07168, EC 1.5.1.54). Catalysed by methylenetetrahydrofolate reductase (NADH): metF (JS278_02067).
2-Oxo-3-hydroxy-4-phosphobutanoate <=> O-Phospho-4-hydroxy-L-threonine. O-Phospho-4-hydroxy-L-threonine + 2-Oxoglutarate <=> 2-Oxo-3-hydroxy-4-phosphobutanoate + L-Glutamate (R05085, EC 2.6.1.52). Catalysed by phosphoserine aminotransferase: serC.
Thiamin monophosphate <=> Thiamine. Thiamin monophosphate + H2O <=> Thiamine + Orthophosphate (R02135, EC 3.1.3.100). Catalysed by ribosome biogenesis GTPase / thiamine phosphate phosphatase: rsgA (JS278_01495).
Dethiobiotin <=> Biotin. Dethiobiotin + Sulfur donor + 2 S-Adenosyl-L-methionine + 2 e- + 2 H+ <=> Biotin + 2 L-Methionine + 2 5'-Deoxyadenosine (R01078, EC 2.8.1.6). Catalysed by biotin synthase: bioB (JS278_02290).
(S)-Allantoin <=> Allantoate. (S)-Allantoin + H2O <=> Allantoate (R02425, EC 3.5.2.5). Catalysed by allantoinase: allB (JS278_02753).
L-Threonine <=> 2-Oxobutanoate. L-Threonine <=> 2-Oxobutanoate + Ammonia (R00996, EC 4.3.1.19). Catalysed by threonine dehydratase: ilvA (JS278_00724).
(Gal)1 (GlcNAc)2 (S)1 <=> (Gal)1 (GlcNAc)1 (S)1. G13074 + H2O <=> G01391 + N-Acetyl-D-glucosamine (R07809, EC 3.2.1.52). Catalysed by hexosaminidase: exo_I (JS278_00181).
(Gal)1 (GlcNAc)2 (S)2 <=> (Gal)1 (GlcNAc)1 (S)1. G13073 + H2O <=> G01391 + N-Acetyl-D-glucosamine 6-sulfate (R07810, EC 3.2.1.52). Catalysed by hexosaminidase: exo_I.
Ammonia <=> L-Glutamine. ATP + L-Glutamate + Ammonia <=> ADP + Orthophosphate + L-Glutamine (R00253, EC 6.3.1.2). Catalysed by glutamine synthetase: glnA_1 (JS278_02119), glnA_2 (JS278_02126).
Very-long-chain acyl-CoA <=> Very-long-chain alpha-carboxyacyl-CoA. ATP + Very-long-chain acyl-CoA + HCO3- <=> ADP + Orthophosphate + Very-long-chain alpha-carboxyacyl-CoA (R13256, EC 6.4.1.-). Catalysed by acetyl-CoA/propionyl-CoA/long-chain acyl-CoA carboxylase, biotin carboxylase, biotin carboxyl carrier protein: cfiB; propionyl-CoA/long-chain acyl-CoA carboxylase carboxyl transferase subunit: accD5.
(2R)-3-Sulfolactate <=> 3-Sulfopyruvate. (2R)-3-Sulfolactate + NAD+ <=> 3-Sulfopyruvate + NADH + H+ (R07136, EC 1.1.1.37). Catalysed by malate dehydrogenase: mdh.
L-Aspartate <=> beta-Alanine. L-Aspartate <=> beta-Alanine + CO2 (R00489, EC 4.1.1.15). Catalysed by glutamate decarboxylase: gadB.
3-Oxopropanoate <=> Acetyl-CoA. 3-Oxopropanoate + CoA + NAD+ <=> Acetyl-CoA + CO2 + NADH + H+ (R00705, EC 1.2.1.18, 1.2.1.27). Catalysed by malonate-semialdehyde dehydrogenase (acetylating) / methylmalonate-semialdehyde dehydrogenase: iolA (JS278_00089), bauC (JS278_03136).
3-Oxopropanoate <=> Acetyl-CoA. 3-Oxopropanoate + CoA + NADP+ <=> Acetyl-CoA + CO2 + NADPH + H+ (R00706, EC 1.2.1.18). Catalysed by malonate-semialdehyde dehydrogenase (acetylating) / methylmalonate-semialdehyde dehydrogenase: iolA, bauC.
O-Phospho-L-homoserine <=> L-Threonine. O-Phospho-L-homoserine + H2O <=> L-Threonine + Orthophosphate (R01466, EC 4.2.3.1). Catalysed by threonine synthase: thrC (JS278_01614).
Ascorbate <=> L-Ascorbate 6-phosphate. Protein N(pi)-phospho-L-histidine + Ascorbate <=> Protein histidine + L-Ascorbate 6-phosphate (R07671, EC 2.7.1.194). Catalysed by ascorbate PTS system EIIA or EIIAB component: cmtB (JS278_00451); ascorbate PTS system EIIB component: JS278_00452; ascorbate PTS system EIIC component: ulaA (JS278_00453).
L-Ribulose 5-phosphate <=> D-Xylulose 5-phosphate (R05850, EC 5.1.3.4). Catalysed by L-ribulose-5-phosphate 4-epimerase: ulaF (JS278_01367).
L-Serine <=> Pyruvate. L-Serine <=> Pyruvate + Ammonia (R00220, EC 4.3.1.17, 4.3.1.19). Catalysed by L-serine dehydratase: sdaB (JS278_02475); threonine dehydratase: ilvA.
UDP-2-acetamido-3-amino-2,3-dideoxy-alpha-D-glucuronate <=> UDP-2,3-diacetamido-2,3-dideoxy-alpha-D-glucuronate. Acetyl-CoA + UDP-2-acetamido-3-amino-2,3-dideoxy-alpha-D-glucuronate <=> CoA + UDP-2,3-diacetamido-2,3-dideoxy-alpha-D-glucuronate (R10100, EC 2.3.1.201). Catalysed by UDP-2-acetamido-3-amino-2,3-dideoxy-glucuronate N-acetyltransferase: wbpD (JS278_02850).
Decaprenol phosphate + UDP-N-acetyl-D-glucosamine <=> GlcNAc-pyrophosphoryldecaprenol. UDP-N-acetyl-D-glucosamine + Decaprenol phosphate <=> UMP + GlcNAc-pyrophosphoryldecaprenol (R12075, EC 2.7.8.35). Catalysed by UDP-GlcNAc:undecaprenyl-phosphate/decaprenyl-phosphate GlcNAc-1-phosphate transferase: wecA_2 (JS278_01516).
GlcNAc-pyrophosphoryldecaprenol + dTDP-L-rhamnose <=> Rhamnosyl-N-acetyl-glucosaminyl-decaprenyl diphosphate. dTDP-L-rhamnose + GlcNAc-pyrophosphoryldecaprenol <=> dTDP + Rhamnosyl-N-acetyl-glucosaminyl-decaprenyl diphosphate (R12077, EC 2.4.1.289). Catalysed by N-acetylglucosaminyl-diphospho-decaprenol L-rhamnosyltransferase: wbbL_1 (JS278_01520), wbbL_2 (JS278_02539).
N-Acetyl-alpha-D-galactosamine 1-phosphate <=> UDP-N-acetyl-D-galactosamine. UTP + N-Acetyl-alpha-D-galactosamine 1-phosphate <=> Diphosphate + UDP-N-acetyl-D-galactosamine (R10183, EC 2.7.7.83). Catalysed by UDP-N-acetylglucosamine/UDP-N-acetylgalactosamine diphosphorylase: glmU_1.
S-Adenosyl-L-methionine <=> S-Adenosyl-L-homocysteine. S-Adenosyl-L-methionine + DNA cytosine <=> S-Adenosyl-L-homocysteine + 5-Methylcytosine in DNA (R04858, EC 2.1.1.37). Catalysed by DNA (cytosine-5)-methyltransferase 1: aplIM (JS278_00670).
N-Acetylputrescine <=> N4-Acetylaminobutanal. N-Acetylputrescine + H2O + Oxygen <=> N4-Acetylaminobutanal + Ammonia + Hydrogen peroxide (R04025, EC 1.4.3.4). Catalysed by monoamine oxidase: aofH (JS278_00629).
1-Acyl-sn-glycerol 3-phosphate <=> Phosphatidate. Phosphatidate + CoA <=> 1-Acyl-sn-glycerol 3-phosphate + Acyl-CoA (R02241, EC 2.3.1.51). Catalysed by 1-acyl-sn-glycerol-3-phosphate acyltransferase: JS278_00290, JS278_02077, plsC_2 (JS278_02078).
N-Acetylmuramic acid 6-phosphate <=> N-Acetylmuramate. N-Acetylmuramic acid 6-phosphate + H2O <=> N-Acetylmuramate + Orthophosphate (R11785, EC 3.1.3.105). Catalysed by N-acetyl-D-muramate 6-phosphate phosphatase: gph (JS278_02214).
Phosphatidate <=> CDP-diacylglycerol. CTP + Phosphatidate <=> Diphosphate + CDP-diacylglycerol (R01799, EC 2.7.7.41). Catalysed by phosphatidate cytidylyltransferase: cdsA (JS278_01288).
Fe-coproporphyrin III <=> Heme. Fe-coproporphyrin III + 2 S-Adenosyl-L-methionine <=> Heme + 2 CO2 + 2 5'-Deoxyadenosine + 2 L-Methionine (R12002, EC 1.3.98.6). Catalysed by AdoMet-dependent heme synthase: mftC (JS278_00385).
L-Arogenate <=> L-Phenylalanine. L-Arogenate <=> L-Phenylalanine + H2O + CO2 (R00691, EC 4.2.1.51). Catalysed by prephenate dehydratase: pheA.
L-Glutamate 5-semialdehyde <=> L-Glutamate. L-Glutamate 5-semialdehyde + NADP+ + H2O <=> L-Glutamate + NADPH + H+ (R13148, EC 1.2.1.88). Catalysed by RHH-type transcriptional regulator, proline utilization regulon repressor / proline dehydrogenase / delta 1-pyrroline-5-carboxylate dehydrogenase: rocA.
Nitrate <=> Nitrite. Nitrate + Hydroquinone <=> Nitrite + Quinone + H2O (R09497, EC 1.7.5.1). Catalysed by nitrate reductase / nitrite oxidoreductase, alpha subunit: narG; nitrate reductase / nitrite oxidoreductase, beta subunit: narH; nitrate reductase gamma subunit: narX_2.
UDP-N-acetyl-alpha-D-glucosamine <=> UDP-N-acetyl-D-mannosamine (R00420, EC 5.1.3.14). Catalysed by UDP-N-acetylglucosamine 2-epimerase (non-hydrolysing): wbpI (JS278_02831).
Hexadecanoic acid <=> Palmitoyl-CoA. ATP + Hexadecanoic acid + CoA <=> AMP + Palmitoyl-CoA + Diphosphate (R01280, EC 6.2.1.3). Catalysed by long-chain-fatty-acid---CoA ligase: JS278_00293, JS278_01180, JS278_01181, lcfB (JS278_01530).
Ubiquinone + NADH + H+ => Ubiquinol + NAD+. Ubiquinone + NADH + H+ + 4 H+ <=> Ubiquinol + NAD+ + 4 H+ (R11945, EC 7.1.1.2). Catalysed by NADH-quinone oxidoreductase subunit A: nuoA (JS278_00885); NADH-quinone oxidoreductase subunit B: nuoB_1 (JS278_00886), nuoB_2 (JS278_00904); NADH-quinone oxidoreductase subunit C: nuoC (JS278_00887), ndhJ (JS278_00905); NADH-quinone oxidoreductase subunit D: nqo4 (JS278_00665), nuoD (JS278_00888); NADH-quinone oxidoreductase subunit E: nuoE (JS278_00889); NADH-quinone oxidoreductase subunit F: nuoF (JS278_00890); NADH-quinone oxidoreductase subunit G: nuoG (JS278_00891); NADH-quinone oxidoreductase subunit H: nuoH (JS278_00892); NADH-quinone oxidoreductase subunit I: nuoI_1 (JS278_00893), nuoI_2 (JS278_00906); NADH-quinone oxidoreductase subunit J: JS278_00894; NADH-quinone oxidoreductase subunit K: JS278_00895; NADH-quinone oxidoreductase subunit L: nuoL (JS278_00896); NADH-quinone oxidoreductase subunit M: nuoM (JS278_00897); NADH-quinone oxidoreductase subunit N: nuoN (JS278_00898).
D-Ribose 5-phosphate <=> 5-Phospho-alpha-D-ribose 1-diphosphate. ATP + D-Ribose 5-phosphate <=> AMP + 5-Phospho-alpha-D-ribose 1-diphosphate (R01049, EC 2.7.6.1). Catalysed by ribose-phosphate pyrophosphokinase: prs (JS278_02328).
D-Ribose 5-phosphate + D-Glyceraldehyde 3-phosphate + L-Glutamine <=> Pyridoxal phosphate. D-Ribose 5-phosphate + D-Glyceraldehyde 3-phosphate + L-Glutamine <=> Pyridoxal phosphate + L-Glutamate + 3 H2O + Orthophosphate (R10089, EC 4.3.3.6). Catalysed by pyridoxal 5'-phosphate synthase pdxS subunit: pdxS (JS278_01860); pyridoxal 5'-phosphate synthase pdxT subunit: pdxT (JS278_01859).
2-Oxoadipate <=> Glutaryl-CoA. 2-Oxoadipate + CoA + NAD+ <=> Glutaryl-CoA + CO2 + NADH + H+ (R01933, EC 1.2.1.-). Catalysed by dihydrolipoyl dehydrogenase: lpdC.
Malonyl-[acyl-carrier protein] + Hexadecanoyl-[acp] <=> 3-Oxostearoyl-[acp]. Hexadecanoyl-[acp] + Malonyl-[acyl-carrier protein] <=> 3-Oxostearoyl-[acp] + Acyl-carrier protein + CO2 (R07762, EC 2.3.1.179). Catalysed by 3-oxoacyl-[acyl-carrier-protein] synthase II: fabF_2.
3-Oxostearoyl-[acp] <=> (3R)-3-Hydroxyoctadecanoyl-[acyl-carrier protein]. 3-Oxostearoyl-[acp] + NADPH + H+ <=> (3R)-3-Hydroxyoctadecanoyl-[acyl-carrier protein] + NADP+ (R07763, EC 1.1.1.100). Catalysed by 3-oxoacyl-[acyl-carrier protein] reductase: fabG_1, fabG_2, gdhI.
(3R)-3-Hydroxyoctadecanoyl-[acyl-carrier protein] <=> (2E)-Octadecenoyl-[acp]. (3R)-3-Hydroxyoctadecanoyl-[acyl-carrier protein] <=> (2E)-Octadecenoyl-[acp] + H2O (R07764, EC 2.3.1.-, 4.2.1.-). Catalysed by 3-hydroxyacyl-[acyl-carrier-protein] dehydratase: fabZ.
Octanoic acid <=> [Lipoyl-carrier protein E2]-N6-octanoyl-L-lysine. ATP + Octanoic acid + Lipoyl-carrier protein E2 <=> [Lipoyl-carrier protein E2]-N6-octanoyl-L-lysine + AMP + Diphosphate (R12429, EC 6.3.1.20). Catalysed by lipoate---protein ligase: JS278_00066.
CoA <=> Acyl-carrier protein. CoA + Apo-[acyl-carrier protein] <=> Adenosine 3',5'-bisphosphate + Acyl-carrier protein (R01625, EC 2.7.8.7). Catalysed by holo-[acyl-carrier protein] synthase: acpS (JS278_01000).
Acetyl-CoA <=> Malonyl-CoA. Malonyl-CoA + Pyruvate <=> Acetyl-CoA + Oxaloacetate (R00353, EC 2.1.3.1). Catalysed by methylmalonyl-CoA carboxyltransferase 5S subunit: JS278_02524; methylmalonyl-CoA carboxyltransferase 12S subunit: JS278_02522, JS278_02523; methylmalonyl-CoA carboxyltransferase 1.3S subunit: JS278_02521.
3-Oxopropanoate <=> beta-Alanine. beta-Alanine + 2-Oxoglutarate <=> 3-Oxopropanoate + L-Glutamate (R00908, EC 2.6.1.19). Catalysed by 4-aminobutyrate aminotransferase / (S)-3-amino-2-methylpropionate transaminase / 5-aminovalerate transaminase: gabT.
Propanoyl-CoA <=> (S)-Methylmalonyl-CoA. (S)-Methylmalonyl-CoA + Pyruvate <=> Propanoyl-CoA + Oxaloacetate (R00930, EC 2.1.3.1). Catalysed by methylmalonyl-CoA carboxyltransferase 5S subunit: JS278_02524.
Propanoyl-CoA <=> Enzyme N6-(S-propyldihydrolipoyl)lysine. Propanoyl-CoA + Enzyme N6-(dihydrolipoyl)lysine <=> CoA + Enzyme N6-(S-propyldihydrolipoyl)lysine (R10998, EC 2.3.1.168). Catalysed by 2-oxoisovalerate dehydrogenase E2 component (dihydrolipoyl transacylase): bkdC.
Fumarate <=> L-Aspartate. L-Aspartate <=> Fumarate + Ammonia (R00490, EC 4.3.1.1). Catalysed by aspartate ammonia-lyase: aspA (JS278_02638).
L-Glutamate <=> L-Glutamine. L-Glutamine + H2O <=> L-Glutamate + Ammonia (R00256, EC 3.5.1.2, 6.3.5.5). Catalysed by carbamoyl-phosphate synthase large subunit: carB; carbamoyl-phosphate synthase small subunit: carA; phosphoribosylformylglycinamidine synthase subunit PurQ / glutaminase: purQ.
L-Glutamate <=> D-Glutamate (R00260, EC 5.1.1.3). Catalysed by glutamate racemase: murI (JS278_01110).
2-Oxoglutarate <=> L-Glutamate. 2 L-Glutamate + NADP+ <=> L-Glutamine + 2-Oxoglutarate + NADPH + H+ (R00114, EC 1.4.1.13). Catalysed by glutamate synthase (NADPH) large chain: gltB; glutamate synthase (NADPH) small chain: gltD.
L-Glutamate <=> (S)-1-Pyrroline-5-carboxylate. (S)-1-Pyrroline-5-carboxylate + NAD+ + 2 H2O <=> L-Glutamate + NADH + H+ (R00707, EC 1.2.1.88). Catalysed by RHH-type transcriptional regulator, proline utilization regulon repressor / proline dehydrogenase / delta 1-pyrroline-5-carboxylate dehydrogenase: rocA.
L-erythro-4-Hydroxyglutamate <=> L-1-Pyrroline-3-hydroxy-5-carboxylate. L-1-Pyrroline-3-hydroxy-5-carboxylate + NAD+ + 2 H2O <=> L-erythro-4-Hydroxyglutamate + NADH + H+ (R04444, EC 1.2.1.88). Catalysed by RHH-type transcriptional regulator, proline utilization regulon repressor / proline dehydrogenase / delta 1-pyrroline-5-carboxylate dehydrogenase: rocA.
L-erythro-4-Hydroxyglutamate <=> L-1-Pyrroline-3-hydroxy-5-carboxylate. L-1-Pyrroline-3-hydroxy-5-carboxylate + NADP+ + 2 H2O <=> L-erythro-4-Hydroxyglutamate + NADPH + H+ (R04445, EC 1.2.1.88). Catalysed by RHH-type transcriptional regulator, proline utilization regulon repressor / proline dehydrogenase / delta 1-pyrroline-5-carboxylate dehydrogenase: rocA.
L-erythro-4-Hydroxyglutamate <=> L-4-Hydroxyglutamate semialdehyde. L-erythro-4-Hydroxyglutamate + NADH + H+ <=> L-4-Hydroxyglutamate semialdehyde + NAD+ + H2O (R05051, EC 1.2.1.88). Catalysed by RHH-type transcriptional regulator, proline utilization regulon repressor / proline dehydrogenase / delta 1-pyrroline-5-carboxylate dehydrogenase: rocA.
Glyoxylate <=> Glycolate. Glycolate + Acceptor <=> Glyoxylate + Reduced acceptor (R00476, EC 1.1.99.14). Catalysed by glycolate dehydrogenase FAD-linked subunit: JS278_00282.
Pyridoxine <=> Pyridoxine phosphate. ATP + Pyridoxine <=> ADP + Pyridoxine phosphate (R01909, EC 2.7.1.35). Catalysed by pyridoxine kinase: pdxK (JS278_01073), pdxY (JS278_01722).
Hydroxypyruvate <=> 2-Hydroxy-3-oxopropanoate (R01394, EC 5.3.1.22). Catalysed by hydroxypyruvate isomerase: hyi_1 (JS278_01371), hyi_2 (JS278_03014).
Glycine <=> L-2-Amino-3-oxobutanoic acid. Acetyl-CoA + Glycine <=> CoA + L-2-Amino-3-oxobutanoic acid (R00371, EC 2.3.1.29). Catalysed by glycine C-acetyltransferase: kbl (JS278_02469).
Glycine <=> L-Threonine. L-Threonine <=> Glycine + Acetaldehyde (R00751, EC 4.1.2.48). Catalysed by threonine aldolase: ltaE (JS278_01698).
L-Threonine <=> L-2-Amino-3-oxobutanoic acid. L-Threonine + NAD+ <=> L-2-Amino-3-oxobutanoic acid + NADH + H+ (R01465, EC 1.1.1.103). Catalysed by threonine 3-dehydrogenase: tdh (JS278_02470).
Ammonia <=> Carbamoyl phosphate. ATP + Ammonia + HCO3- <=> ADP + Carbamoyl phosphate + H2O (R00150, EC 2.7.2.2). Catalysed by carbamate kinase: arcC1 (JS278_02762).
Carbamoyl phosphate + Oxamate <=> Oxalureate. Carbamoyl phosphate + Oxamate <=> Orthophosphate + Oxalureate (R02937, EC 2.1.3.5). Catalysed by oxamate carbamoyltransferase subunit AllF: sucD_2 (JS278_02759).
Acetate <=> Acetyl adenylate. ATP + Acetate <=> Diphosphate + Acetyl adenylate (R00316, EC 6.2.1.1). Catalysed by acetyl-CoA synthetase: acsA, acs.
Acetyl adenylate <=> Acetyl-CoA. Acetyl adenylate + CoA <=> AMP + Acetyl-CoA (R00236, EC 6.2.1.1). Catalysed by acetyl-CoA synthetase: acsA, acs.
alpha-D-Ribose 1,2-cyclic phosphate 5-phosphate <=> D-Ribose 1,5-bisphosphate. alpha-D-Ribose 1,2-cyclic phosphate 5-phosphate + H2O <=> D-Ribose 1,5-bisphosphate (R10205, EC 3.1.4.55). Catalysed by phosphoribosyl 1,2-cyclic phosphate phosphodiesterase: rbn (JS278_02476).
Acetyl phosphate <=> Acetate. Acetyl phosphate + H2O <=> Acetate + Orthophosphate (R00317, EC 3.6.1.7). Catalysed by acylphosphatase: acyP (JS278_03085).
Pyruvate <=> (R)-Lactate. (R)-Lactate + Acceptor <=> Pyruvate + Reduced acceptor (R00297, EC 1.1.99.6). Catalysed by D-lactate dehydrogenase: JS278_02023.
Pyruvate <=> (S)-Lactate. (S)-Lactate + NAD+ <=> Pyruvate + NADH + H+ (R00703, EC 1.1.1.27). Catalysed by L-lactate dehydrogenase: ldh2 (JS278_00037).
Pyruvate <=> L-Cysteine. L-Cysteine + H2O <=> Hydrogen sulfide + Pyruvate + Ammonia (R00782, EC 4.4.1.13). Catalysed by cysteine-S-conjugate beta-lyase: metC.
L-Cystine <=> Thiocysteine. L-Cystine + H2O <=> Pyruvate + Ammonia + Thiocysteine (R02408, EC 4.4.1.13). Catalysed by cysteine-S-conjugate beta-lyase: metC.
D-Alanine <=> D-Alanyl-D-alanine. ATP + 2 D-Alanine <=> ADP + Orthophosphate + D-Alanyl-D-alanine (R01150, EC 6.3.2.4). Catalysed by D-alanine-D-alanine ligase: ddl_1 (JS278_01430), ddl_2 (JS278_03140).
Pyruvate <=> Mercaptopyruvate. Mercaptopyruvate + Thioredoxin <=> Hydrogen sulfide + Pyruvate + Thioredoxin disulfide (R03105, EC 2.8.1.2). Catalysed by thiosulfate/3-mercaptopyruvate sulfurtransferase: sseA (JS278_02821).
Pyruvate <=> Acetate. Pyruvate + Ubiquinone + H2O <=> Acetate + Ubiquinol + CO2 (R03145, EC 1.2.5.1). Catalysed by pyruvate dehydrogenase (quinone): poxB (JS278_01326).
L-Cysteine + [Enzyme]-cysteine <=> [Enzyme]-S-sulfanylcysteine. [Enzyme]-cysteine + L-Cysteine <=> [Enzyme]-S-sulfanylcysteine + L-Alanine (R07460, EC 2.8.1.7). Catalysed by cysteine desulfurase: iscS (JS278_01567).
3-Sulfino-L-alanine <=> Hypotaurine. 3-Sulfino-L-alanine <=> Hypotaurine + CO2 (R02466, EC 4.1.1.15). Catalysed by glutamate decarboxylase: gadB.
Taurine <=> L-Cysteate. L-Cysteate <=> Taurine + CO2 (R01682, EC 4.1.1.15). Catalysed by glutamate decarboxylase: gadB.
Oxaloacetate <=> Phosphoenolpyruvate. Diphosphate + Oxaloacetate <=> Orthophosphate + Phosphoenolpyruvate + CO2 (R00346, EC 4.1.1.38). Catalysed by phosphoenolpyruvate carboxykinase (diphosphate): JS278_01733.
Phosphoenolpyruvate <=> Pyruvate. Nucleoside triphosphate + Pyruvate <=> NDP + Phosphoenolpyruvate (R02320, EC 2.7.1.40). Catalysed by pyruvate kinase: pyk.
Oxaloacetate <=> L-Aspartate. L-Aspartate + H2O + Oxygen <=> Oxaloacetate + Ammonia + Hydrogen peroxide (R00357, EC 1.4.3.16). Catalysed by L-aspartate oxidase: nadB.
Glyoxylate <=> Glycolate. Glycolate + NAD+ <=> Glyoxylate + NADH + H+ (R00717, EC 1.1.1.26). Catalysed by glyoxylate reductase: ghrB.
2-Oxoglutarate <=> Succinyl-CoA. 2-Oxoglutarate + CoA + NAD+ <=> Succinyl-CoA + CO2 + NADH + H+ (R08549, EC 1.2.1.105). Catalysed by dihydrolipoyl dehydrogenase: lpdC; multifunctional 2-oxoglutarate metabolism enzyme: kgd.
D-Glutamate <=> D-Glutamine. D-Glutamine + H2O <=> D-Glutamate + Ammonia (R01579, EC 3.5.1.2). Catalysed by phosphoribosylformylglycinamidine synthase subunit PurQ / glutaminase: purQ.
(3S)-Citramalyl-CoA <=> Itaconyl-CoA. (3S)-Citramalyl-CoA <=> Itaconyl-CoA + H2O (R02491, EC 4.2.1.56). Catalysed by itaconyl-CoA hydratase / mesaconyl-C4 CoA hydratase: meh (JS278_00425).
(S)-3-Hydroxyisobutyrate <=> (S)-Methylmalonate semialdehyde. (S)-3-Hydroxyisobutyrate + NAD+ <=> (S)-Methylmalonate semialdehyde + NADH + H+ (R05066, EC 1.1.1.31). Catalysed by 3-hydroxyisobutyrate dehydrogenase: hgd (JS278_00493).
(S)-Methylmalonate semialdehyde <=> Propanoyl-CoA. (S)-Methylmalonate semialdehyde + CoA + NAD+ <=> Propanoyl-CoA + CO2 + NADH + H+ (R00935, EC 1.2.1.27). Catalysed by malonate-semialdehyde dehydrogenase (acetylating) / methylmalonate-semialdehyde dehydrogenase: iolA, bauC.
(S)-Methylmalonate semialdehyde <=> L-3-Aminoisobutanoate. L-3-Aminoisobutanoate + 2-Oxoglutarate <=> (S)-Methylmalonate semialdehyde + L-Glutamate (R04188, EC 2.6.1.22). Catalysed by 4-aminobutyrate aminotransferase / (S)-3-amino-2-methylpropionate transaminase / 5-aminovalerate transaminase: gabT.

Name of this pathway: Metabolic pathways - Acidipropionibacterium virtanenii
KEGG pathway acij01100
